Organism: Saccharomyces cerevisiae
Category: Metabolic

Reactions and transport:
1. Hydrogen Ion + Glycerone phosphate + NADPH => NADP + Glycerol 3-phosphate
2. (2E)-Hexadecenoyl-CoA + Glycerol 3-phosphate => Coenzyme A + 1-palmitoylglycerol 3-phosphate; catalysed by Glycerol-3-phosphate O-acyltransferase (GPT2, SCT1)
3. Palmityl-CoA + 1-palmitoylglycerol 3-phosphate => Coenzyme A + PA(14:0/15:1(11Z)); catalysed by oleoyl-CoA: lysophosphatidate acyltransferase (LOA1, ALE1, TGL4, SLC1, TGL5)
4. Transport: PA(14:0/15:1(11Z)) [Mitochondrial Outer Membrane] => PA(14:0/15:1(11Z)) [Inner Membrane]; transporter: Ups1/Mdm35p heterodimer (UPS1, MDM35)
5. Transport: PA(14:0/15:1(11Z)) [Endoplasmic Reticulum] => PA(14:0/15:1(11Z)) [Mitochondrial Outer Membrane]; transporter: ERMES COMPLEX (MMM1, MDM12, MDM10, MDM34)
6. Cytidine triphosphate + PA(14:0/15:1(11Z)) + Hydrogen Ion => CDP-DG(14:0/15:1(11Z)) + Pyrophosphate; catalysed by Phosphatidate cytidylyltransferase (CDS1, TAM41); EC 2.7.7.41
7. CDP-DG(14:0/15:1(11Z)) + Glycerol 3-phosphate => Cytidine monophosphate + PGP(16:0/16:0) + Hydrogen Ion; catalysed by CDP-diacylglycerol--glycerol-3-phosphate 3-phosphatidyltransferase (PGS1); EC 2.7.8.5
8. Water + PGP(16:0/16:0) => PG(16:0/16:0) + Phosphate; catalysed by Phosphatidylglycerophosphatase GEP4, mitochondrial (GEP4); EC 3.1.3.27
9. PG(16:0/16:0) + CDP-DG(15:1(9Z)/16:1(9Z)) => Cytidine monophosphate + CL(14:0/15:1(11Z)/15:1(9Z)/16:1(9Z)) + Hydrogen Ion; catalysed by Cardiolipin synthase (CMP-forming) (CRD1); EC 2.7.8.41
10. CL(14:0/15:1(11Z)/15:1(9Z)/16:1(9Z)) => CL(14:0/15:1(11Z)/15:1(9Z)/16:1(9Z)) (the change is not specified)
11. CL(14:0/15:1(11Z)/15:1(9Z)/16:1(9Z)) => 1-MLCL(0:0/16:0/16:0/16:0); catalysed by lipase Cldp1 (CENPK1137D_3078)
12. 1-MLCL(0:0/16:0/16:0/16:0) => 2-MLCL(16:0/16:0/16:0/0:0)
13. 2-MLCL(16:0/16:0/16:0/0:0) => 2-MLCL(16:0/16:0/16:0/0:0) (the change is not specified)
14. 2-MLCL(16:0/16:0/16:0/0:0) => CL(14:0/15:1(11Z)/15:1(9Z)/16:1(9Z)); catalysed by transacylase Taz1p (CENPK1137D_1833)

Proteins:
Glycerol-3-phosphate O-acyltransferase 2 (GPT2, P36148); Glycerol-3-phosphate O-acyltransferase 1 (SCT1, P32784); acyl-CoA:lyso-phospholipid acyltransferase (ALE1, Q08548); Probable 1-acyl-sn-glycerol-3-phosphate acyltransferase (SLC1, P33333); Lipase 4 (TGL4, P36165); Lysophosphatidic acid:oleoyl-CoA acyltransferase 1 (LOA1, Q06508); Lipase 5 (TGL5, Q12043); CDP-diacylglycerol--glycerol-3-phosphate 3-phosphatidyltransferase (PGS1, P25578); Phosphatidate cytidylyltransferase, mitochondrial (TAM41, P53230); Phosphatidylglycerophosphatase GEP4, mitochondrial (GEP4, P38812); Protein UPS1, mitochondrial (UPS1, Q05776); Mitochondrial distribution and morphology protein 34 (MDM34, P53083); Phosphatidate cytidylyltransferase (CDS1, P38221); Mitochondrial distribution and morphology protein 35 (MDM35, O60200); Maintenance of mitochondrial morphology protein 1 (MMM1, P41800); Mitochondrial distribution and morphology protein 10 (MDM10, P18409); Mitochondrial distribution and morphology protein 12 (MDM12, Q92328); Cardiolipin synthase (CMP-forming) (CRD1, Q07560); lipase Cldp1 (CENPK1137D_3078, N1P9W4); transacylase Taz1p (CENPK1137D_1833, N1NWI7)

Metabolites:
(2E)-Hexadecenoyl-CoA; 1-MLCL(0:0/16:0/16:0/16:0); 1-palmitoylglycerol 3-phosphate; 2-MLCL(16:0/16:0/16:0/0:0); CDP-DG(14:0/15:1(11Z)); CDP-DG(15:1(9Z)/16:1(9Z)); CL(14:0/15:1(11Z)/15:1(9Z)/16:1(9Z)); Coenzyme A; Cytidine monophosphate; Cytidine triphosphate; Glycerol 3-phosphate; Glycerone phosphate; Hydrogen Ion; NADP; NADPH; PA(14:0/15:1(11Z)); PG(16:0/16:0); PGP(16:0/16:0); Palmityl-CoA; Phosphate; Pyrophosphate; Water

Description:
The biosynthesis of cardiolipin (CL) begins in the endoplasmic reticulum. Glycerone phosphate interacts with an NADPH resulting in the release of NADP and glycerol 3-phosphate. Glycerol 3-phosphate reacts with glycerol-3-phosphate O-acyltransferase resulting in the release of 1-acyl-sn-glycerol 3-phosphate (lysophosphatidic acid or LysoPA). The resulting compound reacts with an acyl-CoA via lysophosphatidate acyltransferase, resulting in the release of a phosphatidic acid (PA or 1,2-diacyl-sn-glycerol 3-phosphate). Phosphatidic acid is transported to the mitochondrial outer membrane. Once in, it gets transported into the mitochondrial inner membrane. The phosphatidic acid reacts with cytidine triphosphate through a phosphatidate cytidyltransferase resulting in the release of a CDP-diacylglycerol (CDP-DG). The resulting compound reacts with a glycerol 3-phosphate through a CDP-diacylglycerol-glycerol-3-phosphate 3-phosphatidyltransferase resulting in the release of cytidine monophosphate and phosphatidylglycerophosphate (PGP). PGP reacts with phosphatidylglycerophosphatase GEP4 resulting in the release of phosphatidylglycerol (PG). PG reacts with a CDP-DG through a cardiolipin synthase resulting in the release of CL and cytidine monophosphate. Cardiolipin remodelling begins with the removal of an acyl chain to form 1-monolysocardiolipin (1-MLCL) via the lipase Cld1p. This is followed by the enzyme Taz1p transferring an acyl chain from a phospholipid (e.g. phosphatidylcholine) to reform cardiolipin.

Pathway: Cardiolipin Biosynthesis CL(14:0/15:1(11Z)/15:1(9Z)/16:1(9Z)) (SMP0007946, PW008804)